Path2Models BMID000000142253: Purine metabolism
Organism: Listeria monocytogenes La111
74 reactions and 56 genes.
The model assigns no subsystems; reactions are grouped by the KEGG pathway of their KEGG reaction, so a group may be only a fragment of its pathway. Arrows are two-way because the pipeline did not curate directions.

1. ATP:pyruvate 2-O-phosphotransferase, EC 2.7.1.40
   pyruvate + ATP ⇌ H(+) + ADP + phosphoenolpyruvate  (intracellular)
   Genes: BN418_1838 or BN418_2317 or BN418_0467 or BN418_0469
   KEGG R00200

2. GTP:pyruvate 2-O-phosphotransferase, EC 2.7.1.40
   H(+) + pyruvate + GTP ⇌ H(+) + GDP(2-) + phosphoenolpyruvate  (intracellular)
   Genes: BN418_1838 or BN418_2317
   KEGG R00430

3. 2'-Deoxyguanosine 5'-diphosphate:oxidized-thioredoxin 2'-oxidoreductase, EC 1.17.4.1
   thioredoxin + GDP(2-) ⇌ thioredoxin disulfide + H2O + dGDP  (intracellular)
   Genes: BN418_2592 or BN418_2593
   KEGG R02019

4. ATP:dGMP phosphotransferase, EC 2.7.4.12, 2.7.4.8
   dGDP + ADP ⇌ ATP + dGMP(2-)  (intracellular)
   Genes: BN418_2199
   KEGG R02090

5. 2'-Deoxyguanosine 5'-monophosphate phosphohydrolase, EC 3.1.3.2, 3.1.3.31, 3.1.3.5, 3.1.3.6, 3.6.1.11
   H2O + dGMP(2-) ⇌ 2'-deoxyguanosine + phosphate  (intracellular)
   Genes: BN418_0136
   KEGG R01968

6. Deoxyguanosine:orthophosphate ribosyltransferase, EC 2.4.2.1, 2.4.2.4
   guanine + 2-deoxy-alpha-D-ribose 1-phosphate(2-) ⇌ 2'-deoxyguanosine + phosphate  (intracellular)
   Genes: BN418_2233 or BN418_2343
   KEGG R01969

7. dGTP triphosphohydrolase, EC 3.1.5.1
   H2O + dGTP(3-) ⇌ H(+) + triphosphate(4-) + 2'-deoxyguanosine  (intracellular)
   Genes: BN418_3139
   KEGG R01856

8. ATP:deoxyguanosine 5'-phosphotransferase, EC 2.7.1.113, 2.7.1.74
   H(+) + dGMP(2-) + ADP ⇌ ATP + 2'-deoxyguanosine  (intracellular)
   Genes: BN418_0136
   KEGG R01967

9. 2'-Deoxyguanosine 5'-triphosphate diphosphohydrolase, EC 3.5.4.25, 3.6.1.-, 3.6.1.19, 3.6.1.23, 3.6.1.55, 3.6.1.56
   H2O + dGTP(3-) ⇌ H(+) + diphosphate(3-) + dGMP(2-)  (intracellular)
   Genes: BN418_1464
   KEGG R01855

10. 5-phosphoribosylamine:diphosphate phospho-alpha-D-ribosyltransferase (glutamate-amidating), EC 2.4.2.14
   H2O + L-glutamine zwitterion + 5-phosphoribosyl diphosphate ⇌ diphosphate(3-) + 5-phosphonato-D-ribosylaminium(1-) + L-glutamate  (intracellular)
   Genes: BN418_2124
   KEGG R01072

11. Xanthosine-5'-phosphate:L-glutamine amido-ligase (AMP-forming), EC 6.3.4.1, 6.3.5.2
   H2O + 5'-xanthylate(2-) + ATP + L-glutamine zwitterion ⇌ 2 H(+) + diphosphate(3-) + GMP(3-) + AMP + L-glutamate  (intracellular)
   Genes: BN418_1317
   KEGG R01231

12. 5'-Phosphoribosylformylglycinamide:L-glutamine amido-ligase (ADP-forming), EC 6.3.5.3
   H2O + ATP + L-glutamine zwitterion + N(2)-formyl-N(1)-(5-phospho-D-ribosyl)glycinamide(2-) ⇌ H(+) + 2-(Formamido)-N1-(5-prime-phosphoribosyl)acetamidine + ADP + L-glutamate + phosphate  (intracellular)
   Genes: BN418_2125 or BN418_2126 or BN418_2127
   KEGG R04463

13. 2-(Formamido)-N1-(5-phosphoribosyl)acetamidine cyclo-ligase (ADP-forming), EC 6.3.3.1
   H(+) + ATP + 2-(Formamido)-N1-(5-prime-phosphoribosyl)acetamidine ⇌ H(+) + 5-amino-1-(5-phosphonato-D-ribosyl)imidazol-3-ium + ADP + phosphate  (intracellular)
   Genes: BN418_2122
   KEGG R04208

14. 5-amino-1-(5-phospho-D-ribosyl)imidazole:carbon-dioxide ligase (ADP-forming), EC 6.3.4.18
   2 H(+) + 5-carboxylatoamino-1-(5-O-phosphonato-D-ribosyl)imidazole(3-) + ADP + phosphate ⇌ ATP + 5-amino-1-(5-phosphonato-D-ribosyl)imidazol-3-ium + bicarbonate  (intracellular)
   Genes: BN418_2130
   KEGG R07404

15. Xanthosine-5'-phosphate:ammonia ligase (AMP-forming), EC 6.3.4.1, 6.3.5.2
   2 H(+) + diphosphate(3-) + GMP(3-) + AMP ⇌ NH4(+) + 5'-xanthylate(2-) + ATP  (intracellular)
   Genes: BN418_1317
   KEGG R01230

16. Adenine aminohydrolase, EC 3.5.4.2
   H(+) + adenine + H2O ⇌ NH4(+) + hypoxanthine  (intracellular)
   Genes: BN418_2093
   KEGG R01244

17. Deoxyinosine:orthophosphate ribosyltransferase, EC 2.4.2.1, 2.4.2.4
   hypoxanthine + 2-deoxy-alpha-D-ribose 1-phosphate(2-) ⇌ phosphate + 2'-deoxyinosine  (intracellular)
   Genes: BN418_2233 or BN418_2343
   KEGG R02748

18. inosine:phosphate alpha-D-ribosyltransferase, EC 2.4.2.1, 2.4.2.15, 2.4.2.44
   hypoxanthine + alpha-D-ribose 1-phosphate(2-) ⇌ inosine + phosphate  (intracellular)
   Genes: BN418_2233 or BN418_2343
   KEGG R01863

19. Inosine 5'-monophosphate phosphohydrolase, EC 3.1.3.1, 3.1.3.31, 3.1.3.5
   inosine + phosphate ⇌ IMP(2-) + H2O  (intracellular)
   Genes: BN418_0136
   KEGG R01126

20. IMP:L-aspartate ligase (GDP-forming), EC 6.3.4.4
   H(+) + IMP(2-) + L-aspartate(1-) + GTP ⇌ 2 H(+) + GDP(2-) + N(6)-(1,2-dicarboxylatoethyl)-AMP(4-) + phosphate  (intracellular)
   Genes: BN418_0059
   KEGG R01135

21. N6-(1,2-dicarboxyethyl)AMP AMP-lyase (fumarate-forming), EC 4.3.2.2
   AMP + fumarate(2-) ⇌ N(6)-(1,2-dicarboxylatoethyl)-AMP(4-)  (intracellular)
   Genes: BN418_2129
   KEGG R01083

22. ATP:GMP phosphotransferase, EC 2.7.4.8
   H(+) + GMP(3-) + ATP ⇌ GDP(2-) + ADP  (intracellular)
   Genes: BN418_2199
   KEGG R00332

23. polyribonucleotide:phosphate guanylyltransferase, EC 2.7.7.8
   A 3'-phosphopolynucleotide + phosphate ⇌ GDP(2-) + A 3'-phosphopolynucleotide  (intracellular)
   Genes: BN418_1569
   KEGG R00439

24. polyribonucleotide:phosphate adenylyltransferase, EC 2.7.7.8
   A 3'-phosphopolynucleotide + phosphate ⇌ A 3'-phosphopolynucleotide + ADP  (intracellular)
   Genes: BN418_1569
   KEGG R00437

25. ATP:polynucleotide adenylyltransferase, EC 2.7.7.19, 2.7.7.48, 2.7.7.6
   ATP + A 3'-phosphopolynucleotide ⇌ diphosphate(3-) + A 3'-phosphopolynucleotide  (intracellular)
   Genes: BN418_0290 or BN418_0291 or BN418_2198 or BN418_3028 or BN418_3087
   KEGG R00435

26. GTP:RNA guanylyltransferase (DNA-directed), EC 2.7.7.48, 2.7.7.6
   A 3'-phosphopolynucleotide + GTP ⇌ diphosphate(3-) + A 3'-phosphopolynucleotide  (intracellular)
   Genes: BN418_0290 or BN418_0291 or BN418_2198 or BN418_3028 or BN418_3087
   KEGG R00441

27. Deoxyadenosine 5'-triphosphate:DNA deoxynucleotidyltransferase (DNA-directed), EC 2.7.7.7
   diphosphate(3-) + DNA ⇌ dATP + DNA  (intracellular)
   Genes: BN418_0002 or BN418_0167 or BN418_1557 or BN418_1741 or BN418_1833 or BN418_1844 or BN418_3197 or BN418_3198
   KEGG R00375

28. 2'-Deoxyadenosine 5'-triphosphate:oxydized-thioredoxin 2'-oxidoreductase, EC 1.17.4.2
   thioredoxin + ATP ⇌ thioredoxin disulfide + H2O + dATP  (intracellular)
   Genes: BN418_0316
   KEGG R02014

29. ATP:dADP phosphotransferase, EC 2.7.4.6
   ATP + dADP ⇌ dATP + ADP  (intracellular)
   Genes: BN418_2317 or BN418_1838
   KEGG R01137

30. dATP:pyruvate 2-O-phosphotransferase, EC 2.7.1.40
   pyruvate + dATP ⇌ H(+) + dADP + phosphoenolpyruvate  (intracellular)
   Genes: BN418_1838 or BN418_2317
   KEGG R01138

31. 2'-Deoxyadenosine 5'-diphosphate:oxidized-thioredoxin 2'-oxidoreductase, EC 1.17.4.1
   thioredoxin + ADP ⇌ thioredoxin disulfide + H2O + dADP  (intracellular)
   Genes: BN418_2592 or BN418_2593
   KEGG R02017

32. ATP:dAMP phosphotransferase, EC 2.7.4.11, 2.7.4.3
   dADP + ADP ⇌ ATP + dAMP  (intracellular)
   Genes: BN418_3092
   KEGG R01547

33. 2'-Deoxyadenosine 5'-monophosphate phosphohydrolase, EC 3.1.3.5
   H2O + dAMP ⇌ 2'-deoxyadenosine + phosphate  (intracellular)
   Genes: BN418_0136
   KEGG R02088

34. Deoxyadenosine:orthophosphate ribosyltransferase, EC 2.4.2.1, 2.4.2.4
   adenine + 2-deoxy-alpha-D-ribose 1-phosphate(2-) ⇌ 2'-deoxyadenosine + phosphate  (intracellular)
   Genes: BN418_2233 or BN418_2343
   KEGG R02557

35. ATP:deoxyadenosine 5'-phosphotransferase, EC 2.7.1.74, 2.7.1.76
   H(+) + dAMP + ADP ⇌ ATP + 2'-deoxyadenosine  (intracellular)
   Genes: BN418_0136
   KEGG R02089

36. 2'-Deoxyguanosine 5'-triphosphate:oxydized-thioredoxin 2'-oxidoreductase, EC 1.17.4.2
   thioredoxin + GTP ⇌ thioredoxin disulfide + H2O + dGTP(3-)  (intracellular)
   Genes: BN418_0316
   KEGG R02020

37. ATP:dGDP phosphotransferase, EC 2.7.4.6
   H(+) + ATP + dGDP ⇌ dGTP(3-) + ADP  (intracellular)
   Genes: BN418_2317 or BN418_1838
   KEGG R01857

38. Deoxyguanosine 5'-triphosphate:DNA deoxynucleotidyltransferase (DNA-directed), EC 2.7.7.7
   diphosphate(3-) + DNA ⇌ dGTP(3-) + DNA  (intracellular)
   Genes: BN418_0002 or BN418_0167 or BN418_1557 or BN418_1741 or BN418_1833 or BN418_1844 or BN418_3197 or BN418_3198
   KEGG R00376

39. dGTP:pyruvate 2-O-phosphotransferase, EC 2.7.1.40
   pyruvate + dGTP(3-) ⇌ H(+) + dGDP + phosphoenolpyruvate  (intracellular)
   Genes: BN418_1838 or BN418_2317
   KEGG R01858

40. AMP:diphosphate phospho-D-ribosyltransferase, EC 2.4.2.7, 2.4.2.8
   adenine + 5-phosphoribosyl diphosphate ⇌ diphosphate(3-) + AMP  (intracellular)
   Genes: BN418_1786
   KEGG R00190

41. Inosine 5'-triphosphate pyrophosphohydrolase, EC 3.6.1.-, 3.6.1.19, 3.6.1.8
   H2O + ITP(3-) ⇌ H(+) + diphosphate(3-) + IMP(2-)  (intracellular)
   Genes: BN418_1464
   KEGG R00720

42. IMP:NAD+ oxidoreductase, EC 1.1.1.205
   H(+) + NADH(2-) + 5'-xanthylate(2-) ⇌ IMP(2-) + H2O + NAD(+)  (intracellular)
   Genes: BN418_0141 or BN418_3266
   KEGG R01130

43. IMP 1,2-hydrolase (decyclizing), EC 2.1.2.3, 3.5.4.10
   IMP(2-) + H2O ⇌ 5-formamido-1-(5-phospho-D-ribosyl)imidazole-4-carboxamide(2-)  (intracellular)
   Genes: BN418_2119
   KEGG R01127

44. 10-Formyltetrahydrofolate:5'-phosphoribosyl-5-amino-4-imidazolecarboxamide formyltransferase, EC 2.1.2.3
   10-formyltetrahydrofolate(2-) + 5-amino-1-(5-phospho-D-ribosyl)imidazole-4-carboxamide(2-) ⇌ 5-formamido-1-(5-phospho-D-ribosyl)imidazole-4-carboxamide(2-) + (6S)-5,6,7,8-tetrahydrofolate  (intracellular)
   Genes: BN418_2119 or BN418_2120 or BN418_2258
   KEGG R04560

45. 5-formaminoimidazole-4-carboxamide-1-beta-D-ribofuranosyl 5'-monophosphate synthetase, EC 6.3.4.-
   ATP + 5-amino-1-(5-phospho-D-ribosyl)imidazole-4-carboxamide(2-) + formate ⇌ 5-formamido-1-(5-phospho-D-ribosyl)imidazole-4-carboxamide(2-) + ADP + phosphate  (intracellular)
   Genes: BN418_2119
   KEGG R06975

46. 10-Formyltetrahydrofolate:5'-phosphoribosylglycinamide formyltransferase, EC 2.1.2.2
   H(+) + N(2)-formyl-N(1)-(5-phospho-D-ribosyl)glycinamide(2-) + (6S)-5,6,7,8-tetrahydrofolate ⇌ 10-formyltetrahydrofolate(2-) + N(1)-(5-phospho-D-ribosyl)glycinamide(1-)  (intracellular)
   Genes: BN418_2120 or BN418_2119 or BN418_2258
   KEGG R04325

47. 5-Phospho-D-ribosylamine:glycine ligase (ADP-forming), EC 6.3.4.13
   H(+) + N(1)-(5-phospho-D-ribosyl)glycinamide(1-) + ADP + phosphate ⇌ glycine + ATP + 5-phosphonato-D-ribosylaminium(1-)  (intracellular)
   Genes: BN418_2118
   KEGG R04144

48. GTP diphosphohydrolase (diphosphate-forming), EC 3.5.4.25, 3.6.1.19, 3.6.1.55, 3.6.1.8, 3.6.1.9
   H2O + GTP ⇌ H(+) + diphosphate(3-) + GMP(3-)  (intracellular)
   Genes: BN418_1464
   KEGG R00426

49. Guanosine 5'-monophosphate phosphohydrolase, EC 3.1.3.1, 3.1.3.2, 3.1.3.25, 3.1.3.31, 3.1.3.5, 3.1.3.6, 3.6.1.11
   guanosine + phosphate ⇌ GMP(3-) + H2O  (intracellular)
   Genes: BN418_0136
   KEGG R01227

50. GMP:diphosphate 5-phospho-alpha-D-ribosyltransferase, EC 2.4.2.22, 2.4.2.7, 2.4.2.8
   guanine + 5-phosphoribosyl diphosphate ⇌ diphosphate(3-) + GMP(3-)  (intracellular)
   Genes: BN418_2266 or BN418_1786
   KEGG R01229

51. XTP pyrophosphohydrolase, EC 3.6.1.-, 3.6.1.19
   H(+) + diphosphate(3-) + 5'-xanthylate(2-) ⇌ XTP(3-) + H2O  (intracellular)
   Genes: BN418_1464
   KEGG R02720

52. XMP:pyrophosphate phosphoribosyltransferase, EC 2.4.2.22, 2.4.2.8
   9H-xanthine + 5-phosphoribosyl diphosphate ⇌ diphosphate(3-) + 5'-xanthylate(2-)  (intracellular)
   Genes: BN418_2266
   KEGG R02142

53. 2'-Deoxyinosine-5'-triphosphate pyrophosphohydrolase, EC 3.6.1.-, 3.6.1.19
   dITP + H2O ⇌ H(+) + diphosphate(3-) + dIMP  (intracellular)
   Genes: BN418_1464
   KEGG R03531

54. 1-(5'-Phosphoribosyl)-5-amino-4-imidazolecarboxamide:pyrophosphate phosphoribosyltransferase, EC 2.4.2.7
   5-phosphoribosyl diphosphate + 5-amino-4-imidazolecarboxyamide ⇌ diphosphate(3-) + 5-amino-1-(5-phospho-D-ribosyl)imidazole-4-carboxamide(2-)  (intracellular)
   Genes: BN418_1786
   KEGG R04378

55. 1-(5'-Phosphoribosyl)-5-amino-4-(N-succinocarboxamide)-imidazole AMP-lyase, EC 4.3.2.2
   (2S)-2-[5-amino-1-(5-O-phosphonato-beta-D-ribosyl)imidazole-4-carboxamido]succinate ⇌ 5-amino-1-(5-phospho-D-ribosyl)imidazole-4-carboxamide(2-) + fumarate(2-)  (intracellular)
   Genes: BN418_2129
   KEGG R04559

56. Xanthosine 5'-phosphate phosphohydrolase, EC 3.1.3.5
   H2O + 5'-xanthylate(2-) ⇌ xanthosine + phosphate  (intracellular)
   Genes: BN418_0136
   KEGG R02719

57. Xanthosine:orthophosphate ribosyltransferase, EC 2.4.2.-, 2.4.2.1
   9H-xanthine + alpha-D-ribose 1-phosphate(2-) ⇌ xanthosine + phosphate  (intracellular)
   Genes: BN418_2233 or BN418_2343
   KEGG R02297

58. ATP:GDP phosphotransferase, EC 2.7.4.6, 2.7.4.8
   H(+) + GTP + ADP ⇌ ATP + GDP(2-)  (intracellular)
   Genes: BN418_2317 or BN418_1838
   KEGG R00330

59. ATP:carbamate phosphotransferase, EC 2.7.2.2
   2 H(+) + carbamoyl phosphate(2-) + ADP ⇌ CO(2) + NH4(+) + ATP  (intracellular)
   Genes: BN418_0041
   KEGG R00150

60. ATP:D-ribose-5-phosphate diphosphotransferase, EC 2.7.6.1
   H(+) + AMP + 5-phosphoribosyl diphosphate ⇌ ATP + D-ribose 5-phosphate  (intracellular)
   Genes: BN418_0209 or BN418_0582
   KEGG R01049

61. D-Ribose 1,5-phosphomutase, EC 5.4.2.2, 5.4.2.7
   alpha-D-ribose 1-phosphate(2-) ⇌ D-ribose 5-phosphate  (intracellular)
   Genes: BN418_2344 or BN418_2931
   KEGG R01057

62. ADP-ribose ribophosphohydrolase, EC 3.6.1.-, 3.6.1.13, 3.6.1.21, 3.6.1.53
   H2O + ADP-D-ribose ⇌ 2 H(+) + AMP + D-ribose 5-phosphate  (intracellular)
   Genes: BN418_2356
   KEGG R01054

63. 1-(5-Phosphoribosyl)-5-amino-4-carboxyimidazole:L-aspartate ligase (ADP-forming), EC 6.3.2.6
   H(+) + (2S)-2-[5-amino-1-(5-O-phosphonato-beta-D-ribosyl)imidazole-4-carboxamido]succinate + ADP + phosphate ⇌ ATP + L-aspartate(1-) + 5-amino-1-(5-phosphonato-D-ribosyl)imidazole-4-carboxylate  (intracellular)
   Genes: BN418_2128
   KEGG R04591

64. 5-carboxyamino-1-(5-phospho-D-ribosyl)imidazole carboxymutase, EC 5.4.99.18
   5-amino-1-(5-phosphonato-D-ribosyl)imidazole-4-carboxylate ⇌ 5-carboxylatoamino-1-(5-O-phosphonato-D-ribosyl)imidazole(3-)  (intracellular)
   Genes: BN418_2131
   KEGG R07405

65. ATP:ADP phosphatransferase, EC 2.4.2.12, 2.7.4.6, 3.6.4.10
   ATP + ADP ⇌ ATP + ADP  (intracellular)
   Genes: BN418_2317 or BN418_1838
   KEGG R00124

66. ATP:AMP phosphotransferase, EC 2.7.4.3
   AMP + ATP ⇌ 2 ADP  (intracellular)
   Genes: BN418_3092
   KEGG R00127

67. ATP:IDP phosphotransferase, EC 2.7.4.6
   H(+) + ATP + IDP ⇌ ITP(3-) + ADP  (intracellular)
   Genes: BN418_2317
   KEGG R00722

68. ATP:GTP 3'-diphosphotransferase, EC 2.7.6.5
   H(+) + AMP + guanosine 3'-diphosphate 5'-triphosphate ⇌ ATP + GTP  (intracellular)
   Genes: BN418_1173 or BN418_1785
   KEGG R00429

69. ATP:dIDP phosphotransferase, EC 2.7.4.6
   dIDP + ATP ⇌ dITP + ADP  (intracellular)
   Genes: BN418_2317
   KEGG R03530

70. ATP:adenosine 5'-phosphotransferase, EC 2.7.1.20, 2.7.1.74
   H(+) + AMP + ADP ⇌ adenosine + ATP  (intracellular)
   Genes: BN418_0136
   KEGG R00185

71. Adenosine 5'-monophosphate phosphohydrolase, EC 3.1.3.1, 3.1.3.2, 3.1.3.31, 3.1.3.5, 3.1.3.6, 3.6.1.11, 3.6.1.5, 3.6.1.9
   adenosine + phosphate ⇌ AMP + H2O  (intracellular)
   Genes: BN418_0136
   KEGG R00183

72. Adenosine:phosphate alpha-D-ribosyltransferase, EC 2.4.2.1, 2.4.2.28
   adenosine + phosphate ⇌ adenine + alpha-D-ribose 1-phosphate(2-)  (intracellular)
   Genes: BN418_2233 or BN418_2343
   KEGG R01561

73. Adenosine ribohydrolase, EC 3.2.2.1, 3.2.2.7, 3.2.2.8
   H2O + adenosine ⇌ adenine + beta-D-ribose  (intracellular)
   Genes: BN418_2233 or BN418_2343
   KEGG R01245

74. guanosine:phosphate alpha-D-ribosyltransferase, EC 2.4.2.1, 2.4.2.15
   guanine + alpha-D-ribose 1-phosphate(2-) ⇌ guanosine + phosphate  (intracellular)
   Genes: BN418_2233 or BN418_2343
   KEGG R02147